Threonine and Lysine Metabolism in an organism or community that the file does not name
Subsystem of W_La_Ca_iIA409_20Z (mkulyashov/20ZR_CS_GSM_model_mSystems), a genome-scale metabolic model of an organism or community that the file does not name. It holds 11 reactions and 13 genes.
The model file names no subsystems; reactions are grouped by the subsystem or pathway that their identifiers have in BiGG, VMH, KEGG or MetaCyc, so a group may be only a fragment of its pathway.

1. aspartate kinase, EC 2.7.2.4
   ATP + L-aspartate -> ADP + L-aspartyl-4-phosphate  (cytosol)
   Genes: (G_MEALZ_0240 and G_MEALZ_2241) or G_MEALZ_2844 or G_MEALZ_3247

2. homoserine kinase, EC 2.7.1.39
   ATP + L-homoserine -> ADP + H+ + O-phospho-L-homoserine  (cytosol)
   Genes: G_MEALZ_0955

3. threonine synthase, EC 4.2.3.1
   H2O + O-phospho-L-homoserine -> L-threonine + phosphate  (cytosol)
   Genes: G_MEALZ_1562

4. dihydrodipicolinate synthase
   L-aspartate-semialdehyde + pyruvate -> (4S)-4-hydroxy-2,3,4,5-tetrahydro-(2S)-dipicolinate + H2O + H+  (cytosol)
   Genes: G_MEALZ_1776 or G_MEALZ_2612

5. dihydrodipicolinate reductase (nadph), EC 1.3.1.26
   (4S)-4-hydroxy-2,3,4,5-tetrahydro-(2S)-dipicolinate + H+ + NADPH -> H2O + NADP+ + (S)-2,3,4,5-tetrahydrodipicolinate  (cytosol)
   Genes: G_MEALZ_1881

6. tetrahydrodipicolinate succinylase, EC 2.3.1.117
   H2O + (S)-2,3,4,5-tetrahydrodipicolinate + succinyl-CoA -> CoA + N-succinyl-2-amino-6-ketopimelate  (cytosol)
   Genes: G_MEALZ_1259

7. succinyldiaminopimelate transaminase, EC 2.6.1.17
   L-glutamate + N-succinyl-2-amino-6-ketopimelate -> 2-oxoglutarate + N-succinyl-L,L-2,6-diaminopimelate  (cytosol)
   Genes: G_MEALZ_1260

8. succinyl-diaminopimelate desuccinylase, EC 3.5.1.18
   H2O + N-succinyl-L,L-2,6-diaminopimelate -> L,L-diaminopimelate + succinate  (cytosol)
   Genes: G_MEALZ_1255

9. diaminopimelate epimerase, EC 5.1.1.7
   L,L-diaminopimelate -> meso-diaminopimelate  (cytosol)
   Genes: G_MEALZ_1234

10. saccharopine dehydrogenase (nadp, lglu forming), EC 1.5.1.10, 1.5.1.9
   H+ + L-glutamate + NADPH + (S)-2-amino-6-oxohexanoate -> H2O + L-saccharopine + NADP+  (cytosol)

11. saccharopine dehydrogenase (nad, llys forming), EC 1.5.1.7
   H2O + L-saccharopine + NAD+ -> 2-oxoglutarate + H+ + L-lysine + NADH  (cytosol)

Genes: G_MEALZ_0240, G_MEALZ_2241, G_MEALZ_2844, G_MEALZ_3247, G_MEALZ_0955, G_MEALZ_1562, G_MEALZ_1776, G_MEALZ_2612, G_MEALZ_1881, G_MEALZ_1259, G_MEALZ_1260, G_MEALZ_1255, G_MEALZ_1234